One subsystem of SRR22360828_bin.6 (ParkinsonLab/Chicken_microbiome), a genome-scale metabolic model of an organism or community that the file does not name: 8 reactions and 1 gene.

reaction | equation | compartment | EC | gene rule | PMID
4-Hydroxybenzaldehyde:NADP+ oxidoreductase | H2O + NADP + p-Hydroxybenzaldehyde ⇌ 2 H+ + NADPH + 4-Hydroxybenzoate | cytosol | 1.2.1.7 | k141_35062_43_1326 | -
benzaldehyde:NADP+ oxidoreductase | H2O + NADP + Benzaldehyde ⇌ 2 H+ + NADPH + Benzoate | cytosol | 1.2.1.7 | k141_35062_43_1326 | -
p-Methylbenzaldehyde:NADP+ oxidoreductase | H2O + NADP + p-Tolualdehyde ⇌ 2 H+ + NADPH + Toluate | cytosol | 1.2.1.7 | k141_35062_43_1326 | -
Benzaldehyde dehydrogenase | H2O + NAD + p-Tolualdehyde ⇌ 2 H+ + NADH + Toluate | cytosol | 1.2.1.7 | k141_35062_43_1326 | -
rxn03934 | H2O + NADP + o-Tolualdehyde ⇌ 2 H+ + NADPH + o-Toluate | cytosol | 1.2.1.7 | k141_35062_43_1326 | -
rxn03935 | H2O + NADP + m-Tolualdehyde ⇌ 2 H+ + NADPH + m-toluate | cytosol | 1.2.1.7 | k141_35062_43_1326 | -
Benzaldehyde dehydrogenase | H2O + NAD + m-Tolualdehyde ⇌ 2 H+ + NADH + m-toluate | cytosol | 1.2.1.7 | k141_35062_43_1326 | -
3-hydroxybenzaldehyde:NADP+ oxidoreductase | H2O + NADP + 3-Hydroxybenzaldehyde ⇌ 2 H+ + NADPH + 3-Hydroxybenzoate | cytosol | 1.2.1.7 | k141_35062_43_1326 | -

Subsystem: m-cresol degradation